CoA synthesis in Escherichia coli KTE130
Subsystem of AGORA2 Escherichia coli KTE130, a genome-scale metabolic model of Escherichia coli KTE130, version 2.01. It holds 13 reactions and 11 genes.

reaction | equation | compartment | EC | gene rule | PMID
r0578: ATP:Pantothenate 4-Phosphotransferase | ATP + pantetheine ⇌ ADP + H+ + Pantetheine 4-phosphate | cytosol | 2.7.1.33 | 1182715.3.5059_7.peg | -
PTPAT: Phosphopantetheine Adenylyltransferase (Ec 2.7.7.3) | ATP + H+ + Pantetheine 4-phosphate → Dephospho-CoA + Diphosphate | cytosol | - | 1182715.3.4702_15.peg | -
DPCOAK: Dephospho Coenzyme A Kinase | ATP + Dephospho-CoA → ADP + CoA + H+ | cytosol | 2.7.1.24 | 1182715.3.588_12.peg | -
2DHPL: 2 dehydropantoate formaldehyde lyase 3 methyl 2 oxobutanoate forming | 2-Dehydropantoate ⇌ 3-methyl-2-oxobutanoate + formaldehyde | cytosol | - | A1YG_RS00005 | -
MOHMT: 3-methyl-2-oxobutanoate hydroxymethyltransferase | 3-methyl-2-oxobutanoate + H2O + 5,10-Methylenetetrahydrofolate → 2-Dehydropantoate + 5,6,7,8-Tetrahydrofolate | cytosol | 2.1.2.11 | 1182715.3.622.peg | -
DPR: 2-dehydropantoate 2-reductase | 2-Dehydropantoate + H+ + NADPH → NADP+ + (R)-Pantoate | cytosol | 1.1.1.169 | 1182715.3.1018.peg | -
PANTS: pantothenate synthase | beta-alanine + ATP + (R)-Pantoate → AMP + H+ + (R)-Pantothenate + Diphosphate | cytosol | 6.3.2.1 | 1182715.3.621.peg | -
PNTK: Pantothenate Kinase | ATP + (R)-Pantothenate → D-4-Phosphopantothenate + ADP + H+ | cytosol | 2.7.1.33 | 1182715.3.5059_7.peg | -
PPNCL3: Phosphopantothenate-Cysteine Ligase | D-4-Phosphopantothenate + ATP + L-cysteine → N-((R)-4-Phosphopantothenoyl)-L-cysteine + AMP + H+ + Diphosphate | cytosol | 6.3.2.-, 6.3.2.5 | A1YG_RS01865 | -
PPCDC: Phosphopantothenoylcysteine Decarboxylase | N-((R)-4-Phosphopantothenoyl)-L-cysteine + H+ → CO2 + Pantetheine 4-phosphate | cytosol | 4.1.1.36 | 1182715.3.4707.peg | -
r0671: (R)-4-Phosphopantothenate:L-Cysteine Ligase Ec:6.3.2.5 | D-4-Phosphopantothenate + CTP + L-cysteine → N-((R)-4-Phosphopantothenoyl)-L-cysteine + CMP + H+ + Diphosphate | cytosol | 6.3.2.5 | 1182715.3.4707.peg | -
ACPS1: acyl-carrier protein synthase | apoprotein + CoA → acyl carrier protein + H+ + adenosine 3,5-bismonophosphate(4-) | cytosol | 2.7.8.7 | A1YG_RS07515 | -
ACPpds: [acyl-carrier-protein] phosphodiesterase | acyl carrier protein + H2O → apoprotein + H+ + Pantetheine 4-phosphate | cytosol | 3.1.4.14 | A1YG_RS19270 | -